KBase model GCF_002073715.2: One carbon pool by folate
Organism: Neisseria mucosa
8 reactions and 5 genes.
The model file names no subsystems; reactions are grouped by the subsystem or pathway that their identifiers have in BiGG, VMH, KEGG or MetaCyc, so a group may be only a fragment of its pathway.

reaction | equation | compartment | EC | gene rule | PMID
5-methyltetrahydrofolate:NADP+ oxidoreductase | NADP + 5-Methyltetrahydrofolate <-> NADPH + H+ + 5-10-Methylenetetrahydrofolate | cytosol | 1.5.1.20 | A6J88_RS22470 | -
5,10-methylenetetrahydrofolate:NADP+ oxidoreductase | NADP + 5-10-Methylenetetrahydrofolate <-> NADPH + 5-10-Methenyltetrahydrofolate | cytosol | 1.5.1.5 | A6J88_RS15395 | -
5,10-Methenyltetrahydrofolate 5-hydrolase(decyclizing) | H2O + 5-10-Methenyltetrahydrofolate <-> H+ + 10-Formyltetrahydrofolate | cytosol | 3.5.4.9 | A6J88_RS14855 or A6J88_RS15395 | -
Formate:tetrahydrofolate ligase (ADP-forming) | ATP + Formate + Tetrahydrofolate <-> ADP + Phosphate + 10-Formyltetrahydrofolate | cytosol | 6.3.4.3 | A6J88_RS14855 | -
5-methyltetrahydrofolate:NAD+ oxidoreductase | NAD + 5-Methyltetrahydrofolate <-> NADH + H+ + 5-10-Methylenetetrahydrofolate | cytosol | 1.5.1.20 | A6J88_RS22470 | -
5-Formyltetrahydrofolate cyclo-ligase (ADP-forming) | ATP + 5-Formyltetrahydrofolate -> ADP + Phosphate + 5-10-Methenyltetrahydrofolate | cytosol | 6.3.3.2 | A6J88_RS18390 | -
5,6,7,8-Tetrahydrofolate:NADP+ oxidoreductase | NADP + Tetrahydrofolate <-> NADPH + H+ + Dihydrofolate | cytosol | 1.5.1.3 | A6J88_RS17515 | -
Dihydrofolate:NADP+ oxidoreductase | NADP + Dihydrofolate <-> NADPH + H+ + Folate | cytosol | 1.5.1.3 | A6J88_RS17515 | -